One subsystem of EctoFastaAA_SEED_model (natJimenez/eukaryo_methods), a genome-scale metabolic model of an organism or community that the file does not name: 7 reactions and 6 genes.
The model file names no subsystems; reactions are grouped by the subsystem or pathway that their identifiers have in BiGG, VMH, KEGG or MetaCyc, so a group may be only a fragment of its pathway.

reaction | equation | compartment | EC | gene rule | PMID
glutathione:NADP+ oxidoreductase | NADP + 2 GSH ⇌ NADPH + H+ + Oxidized glutathione | cytosol_0 | 1.6.4.2, 1.8.1.7 | CBN78361.1 or CBJ34135.1 or CBJ34036.1 or CBJ26963.1 or CBN76987.1 | -
glutathione:NADP+ oxidoreductase | NADP + 2 GSH ⇌ NADPH + H+ + Oxidized glutathione | stroma_0 | 1.6.4.2, 1.8.1.7 | CBN76987.1 or CBJ26963.1 or CBN78361.1 or CBJ34135.1 or CBJ34036.1 | -
glutathione:NADP+ oxidoreductase | NADP + 2 GSH ⇌ NADPH + H+ + Oxidized glutathione | mitochondria_0 | 1.6.4.2, 1.8.1.7 | CBJ26963.1 or CBN76987.1 or CBJ34135.1 or CBN78361.1 or CBJ34036.1 | -
Isocitrate NADP plus oxidoreductase decarboxylating | NADP + D-threo-Isocitric acid → NADPH + CO2 + 2-Oxoglutarate | cytosol_0 | 1.1.1.42 | CBJ26877.1 | -
Isocitrate NADP plus oxidoreductase decarboxylating d0 | NADP + D-threo-Isocitric acid → NADPH + CO2 + 2-Oxoglutarate | stroma_0 | 1.1.1.42 | CBJ26877.1 | -
Isocitrate NADP plus oxidoreductase decarboxylating m0 | NADP + D-threo-Isocitric acid → NADPH + CO2 + 2-Oxoglutarate | mitochondria_0 | 1.1.1.42 | CBJ26877.1 | -
Isocitrate NADP plus oxidoreductase decarboxylating x0 | NADP + D-threo-Isocitric acid → NADPH + CO2 + 2-Oxoglutarate | peroxisome_0 | 1.1.1.42 | CBJ26877.1 | -

Subsystem: Glutathione metabolism